Glycine, serine and threonine metabolism in Gardnerella vaginalis
Subsystem of 2702.185 (emmamglass/bacterialvaginosis_interactions), a genome-scale metabolic model of Gardnerella vaginalis. It holds 10 reactions and 11 genes.
The model file names no subsystems; reactions are grouped by the subsystem or pathway that their identifiers have in BiGG, VMH, KEGG or MetaCyc, so a group may be only a fragment of its pathway.
Gene identifiers with a prefix, such as gvg:HMPREF0421_20795, appear to be sequence matches in KEGG and can belong to other species.

1. L-O-Phosphoserine phosphohydrolase, EC 3.1.3.3
   phosphoserine + H2O => L-Serine + Phosphate  (cytosol)
   Genes: gvg:HMPREF0421_20795

2. L-Serine Ammonia-Lyase, EC 4.2.1.13, 4.3.1.17, 4.3.1.19
   L-Serine => NH3 + Pyruvate  (cytosol)
   Genes: gvg:HMPREF0421_20456

3. Threonine Aldolase, EC 2.1.2.1
   L-Serine + Tetrahydrofolate <=> H2O + Glycine + 5-10-Methylenetetrahydrofolate  (cytosol)

4. Homoserine Dehydrogenase, EC 1.1.1.3
   L-Homoserine + NAD <=> NADH + H+ + L-Aspartate4-semialdehyde  (cytosol)
   Genes: gvh:HMPREF9231_1241

5. Aspartate-Semialdehyde Dehydrogenase, EC 1.2.1.11
   4-Phospho-L-aspartate + NADPH + H+ <=> L-Aspartate4-semialdehyde + NADP + Phosphate  (cytosol)
   Genes: gvg:HMPREF0421_20040 or kci:CKCE_0405

6. Homoserine Dehydrogenase, EC 1.1.1.3
   NADP + L-Homoserine <=> NADPH + H+ + L-Aspartate4-semialdehyde  (cytosol)
   Genes: gvh:HMPREF9231_1241

7. Aspartate Kinase, EC 2.7.2.4
   ATP + L-Aspartate <=> ADP + 4-Phospho-L-aspartate  (cytosol)
   Genes: blo:BL0493 or gvg:HMPREF0421_20042

8. ATP:L-homoserine O-phosphotransferase, EC 2.7.1.39
   ATP + L-Homoserine => ADP + H+ + O-Phospho-L-homoserine  (cytosol)
   Genes: gvg:HMPREF0421_20316 or gvh:HMPREF9231_1047

9. O-Phospho-L-homoserine phospho-lyase (adding water), EC 4.2.3.1, 4.2.99.2
   O-Phospho-L-homoserine + H2O => L-Threonine + Phosphate  (cytosol)
   Genes: gvh:HMPREF9231_0704

10. Creatine amidinohydrolase, EC 3.5.3.3
   Creatine + H2O => Urea + Sarcosine  (cytosol)
   Genes: bph:Bphy_6284